AGORA2 Escherichia coli KTE135: Geraniol degradation
Organism: Escherichia coli KTE135
4 reactions and 9 genes.

1. geranyl-diphosphate diphosphate-lyase [(3R)-linalool-forming]
   Geranyl diphosphate + Water ⇌ (3R)-Linalool + Diphosphate  (cytosol)
   Genes: WP_000424181.1 or A1YM_RS08390

2. geranial:NAD+ oxidoreductase
   Water + Nicotinamide adenine dinucleotide + trans-Citral ⇌ Geranic acid + 2 proton + Nicotinamide adenine dinucleotide - reduced  (cytosol)
   Genes: A1YM_RS17720 or WP_001289165.1 or WP_000799956.1

3. 3-hydroxy-5-methylhex-4-enoyl-CoA:NAD+ oxidoreductase
   3-Hydroxy-5-methylhex-4-enoyl-CoA + Nicotinamide adenine dinucleotide ⇌ 5-Methyl-3-oxo-4-hexenoyl-CoA + proton + Nicotinamide adenine dinucleotide - reduced  (cytosol)
   Genes: A1YM_RS01440 or A1YM_RS15660

4. 3-hydroxy-3-(4-methylpent-3-en-1-yl)glutaryl-CoA acetate-lyase
   3-Hydroxy-3-(4-methylpent-3-en-1-yl)glutaryl-CoA ⇌ 7-Methyl-3-oxo-6-octenoyl-CoA + Acetate  (cytosol)
   Genes: WP_000224726.1 or A1YM_RS18685

Genes: WP_000424181.1, A1YM_RS08390, A1YM_RS17720, WP_001289165.1, WP_000799956.1, A1YM_RS01440, A1YM_RS15660, WP_000224726.1, A1YM_RS18685